Biosynthesis of siderophore group nonribosomal peptides in Mycobacterium leprae (strain Br4923)
Subsystem of Path2Models BMID000000141453, a genome-scale metabolic model of Mycobacterium leprae (strain Br4923). It holds 1 reaction and 2 genes.
The model assigns no subsystems; reactions are grouped by the KEGG pathway of their KEGG reaction, so a group may be only a fragment of its pathway. Arrows are two-way because the pipeline did not curate directions.

1. chorismate hydroxymutase, EC 5.4.4.2, 5.4.99.6
   chorismate(2-) <-> isochorismate(2-)  (intracellular)
   Genes: MLBr_00808 or MetaCyc_GJP6_824_MONOMER

Genes: MLBr_00808, MetaCyc_GJP6_824_MONOMER